pentose phosphate pathway (partial) in an organism or community that the file does not name
Subsystem of GCA_001025215.1 (dienerlab/2026_strain_course), a genome-scale metabolic model of an organism or community that the file does not name. It holds 11 reactions and 2 genes.

- D-Ribulose5-phosphate <=> D-Xylulose5-phosphate in the cytosol. D-Ribulose-5-phosphate 3-epimerase (EC 5.1.3.1), encoded by AP012330_1_980.
- D-fructose-6-phosphate + Glyceraldehyde3-phosphate <=> D-Erythrose4-phosphate + D-Xylulose5-phosphate in the cytosol. D-Fructose 6-phosphate:D-glyceraldehyde-3-phosphate glycolaldehyde transferase (EC 2.2.1.1), encoded by AP012330_1_938.
- Glyceraldehyde3-phosphate + Sedoheptulose7-phosphate <=> ribose-5-phosphate + D-Xylulose5-phosphate in the cytosol. Sedoheptulose-7-phosphate:D-glyceraldehyde-3-phosphate glycolaldehyde transferase (EC 2.2.1.1), encoded by AP012330_1_938.
- ribose-5-phosphate + Aminofructose 6-phosphate <=> Sedoheptulose7-phosphate + Iminoerythrose 4-phosphate in the cytosol. sedoheptulose-7-phosphate:D-glyceraldehyde-3-phosphate glycolaldehydetransferase (EC 2.2.1.1), encoded by AP012330_1_938.
- TPP + Sedoheptulose7-phosphate <=> ribose-5-phosphate + 2-(1,2-Dihydroxyethyl)-TPP in the cytosol. D-Sedoheptulose-7-phosphate:thiamin diphosphate glycolaldehydetransferase (EC 2.2.1.1), encoded by AP012330_1_938.
- TPP + D-Xylulose5-phosphate <=> Glyceraldehyde3-phosphate + 2-(1,2-Dihydroxyethyl)-TPP in the cytosol. D-xylulose-5-phosphate:thiamin diphosphate glycolaldehydetransferase (EC 2.2.1.1), encoded by AP012330_1_938.
- Glyceraldehyde3-phosphate + Sedoheptulose7-phosphate <=> D-Xylulose5-phosphate + alpha-D-Ribose 5-phosphate in the cytosol. Sedoheptulose-7-phosphate:D-glyceraldehyde-3-phosphate glycolaldehyde transferase (EC 2.2.1.1), encoded by AP012330_1_938.
- Glyceraldehyde3-phosphate + 6-O-phosphonato-beta-D-fructofuranose <=> D-Erythrose4-phosphate + D-Xylulose5-phosphate in the cytosol. beta-D-Fructose 6-phosphate:D-glyceraldehyde-3-phosphate glycolaldehyde transferase (EC 2.2.1.1), encoded by AP012330_1_938.
- Aminofructose 6-phosphate + alpha-D-Ribose 5-phosphate <=> Sedoheptulose7-phosphate + Iminoerythrose 4-phosphate in the cytosol. sedoheptulose-7-phosphate:D-glyceraldehyde-3-phosphate glycolaldehydetransferase (EC 2.2.1.1), encoded by AP012330_1_938.
- TPP + Sedoheptulose7-phosphate <=> 2-(1,2-Dihydroxyethyl)-TPP + alpha-D-Ribose 5-phosphate in the cytosol. D-Sedoheptulose-7-phosphate:thiamin diphosphate glycolaldehydetransferase (EC 2.2.1.1), encoded by AP012330_1_938.
- L-ribulose-5-phosphate <=> L-Xylulose 5-phosphate in the cytosol. Ribulose Phosphate 3 Epimerase (EC 5.1.3.1), encoded by AP012330_1_980.

Genes: AP012330_1_938, AP012330_1_980